pyrimidine deoxyribonucleotides de novo biosynthesis III in an organism or community that the file does not name
Subsystem of L_lactis_310 (DriesClose/Validation-PaRMMoSaHN), a genome-scale metabolic model of an organism or community that the file does not name. It holds 48 reactions and 22 genes.

- H2O + ATP -> Phosphate + H+ + ADP in the cytosol. ATP phosphohydrolase (protein-secreting) (EC 7.1.2.2, 3.6.3.14), encoded by (MAHDIM_10025 and MAHDIM_10035) or MAHDIM_01640 or MAHDIM_01930 or MAHDIM_01935 or MAHDIM_02195 or MAHDIM_02200 or MAHDIM_04320 or MAHDIM_05785 or MAHDIM_05940 or MAHDIM_07255 or MAHDIM_07260 or MAHDIM_09680 or MAHDIM_09685 or MAHDIM_10005 or MAHDIM_10190.
- H2O + NAD -> 2 H+ + AMP + Nicotinamide ribonucleotide in the cytosol. NAD+ phosphohydrolase (EC 3.6.1.23, 3.6.1.9, 3.6.1.19), encoded by MAHDIM_01495.
- ATP + 2'-Deoxy-5-hydroxymethylcytidine-5'-diphosphate <-> ADP + 2'-Deoxy-5-hydroxymethylcytidine-5'-triphosphate in the cytosol. ATP:2'-deoxy-5-hydroxymethylcytidine-5'-diphosphate phosphotransferase (EC 2.7.4.6), encoded by MAHDIM_11880.
- ATP + UDP <-> ADP + UTP in the cytosol. ATP:UDP phosphotransferase (EC 2.7.4.6), encoded by MAHDIM_11880.
- H2O + UTP -> Phosphate + H+ + UDP in the cytosol. UTP phosphohydrolase (EC 3.6.1.15), encoded by MAHDIM_05940.
- H2O + UTP -> PPi + 2 H+ + UMP in the cytosol. Uridine triphosphate pyrophosphohydrolase (EC 3.6.1.23, 3.6.1.9, 3.6.1.19), encoded by MAHDIM_01495.
- H2O + FAD -> 2 H+ + AMP + FMN in the cytosol. FAD nucleotidohydrolase (EC 3.6.1.23, 3.6.1.9, 3.6.1.19), encoded by MAHDIM_01495.
- H2O + UDP-glucose -> 2 H+ + UMP + Glucose-1-phosphate in the cytosol. UDP-glucose glucophosphohydrolase (EC 3.6.1.23, 3.6.1.9, 3.6.1.19), encoded by MAHDIM_01495.
- ATP + GDP <-> ADP + GTP in the cytosol. ATP:GDP phosphotransferase (EC 2.7.4.6), encoded by MAHDIM_11880.
- H2O + GTP -> Phosphate + H+ + GDP in the cytosol. GTP phosphohydrolase (vesicle-releasing) (EC 3.6.1.15), encoded by MAHDIM_05940.
- H2O + GTP -> PPi + 2 H+ + GMP in the cytosol. GTP diphosphohydrolase (diphosphate-forming) (EC 3.6.1.23, 3.6.1.9, 3.6.1.19), encoded by MAHDIM_01495.
- H2O + 3-phosphoadenylylsulfate -> 2 H+ + Adenosine 3-5-bisphosphate + Sulfate in the cytosol. 3'-phosphoadenylyl-sulfate sulfohydrolase (EC 3.6.1.23, 3.6.1.9, 3.6.1.19), encoded by MAHDIM_01495.
- H2O + TPP -> Phosphate + 2 H+ + Thiamine phosphate in the cytosol. Thiamin diphosphate phosphohydrolase (EC 3.6.1.15), encoded by MAHDIM_05940.
- H+ + ATP + dTMP <-> ADP + dTDP in the cytosol. ATP:dTMP phosphotransferase (EC 2.7.4.12, 2.7.4.13, 2.7.4.9), encoded by MAHDIM_02620 or MAHDIM_11015.
- ATP + dTDP <-> ADP + TTP in the cytosol. ATP:dTDP phosphotransferase (EC 2.7.4.6), encoded by MAHDIM_11880.
- H2O + TTP -> Phosphate + H+ + dTDP in the cytosol. NUCLEOSIDE-TRIPHOSPHATASE-RXN (EC 3.6.1.15), encoded by MAHDIM_05940.
- H2O + XTP -> PPi + 2 H+ + XMP in the cytosol. XTP pyrophosphohydrolase (EC 3.6.1.23, 3.6.1.9, 3.6.1.19), encoded by MAHDIM_01495.
- H2O + Deamido-NAD -> 2 H+ + AMP + Nicotinate ribonucleotide in the cytosol. Deamino-NAD+ nucleotidohydrolase (EC 3.6.1.23, 3.6.1.9, 3.6.1.19), encoded by MAHDIM_01495.
- H2O + Dephospho-CoA -> 2 H+ + AMP + Phosphopantetheine in the cytosol. Dephospho-CoA nucleotidohydrolase (EC 3.6.1.23, 3.6.1.9, 3.6.1.19), encoded by MAHDIM_01495.
- H2O + Dinucleotide -> 2 Mononucleotide in the cytosol. Dinucleotide nucleotidohydrolase (EC 3.6.1.23, 3.6.1.9, 3.6.1.19), encoded by MAHDIM_01495.
- H2O + XTP -> Phosphate + H+ + XDP in the cytosol. nucleoside-triphosphatase (XTP) (EC 3.6.1.15), encoded by MAHDIM_05940.
- H2O + 6-Thioinosine-5'-triphosphate -> PPi + H+ + 6-Thioinosine 5'-monophosphate in the cytosol. inosine triphosphate pyrophosphatase (EC 3.6.1.23, 3.6.1.9, 3.6.1.19), encoded by MAHDIM_01495.
- ATP + NDP <-> ADP + NTP in the cytosol. ATP:nucleoside-diphosphate phosphotransferase (EC 2.7.4.6), encoded by MAHDIM_11880.
- H2O + NTP -> Phosphate + H+ + NDP in the cytosol. NTP phosphohydrolase (EC 3.6.1.15), encoded by MAHDIM_05940.
- H2O + CTP -> Phosphate + H+ + CDP in the cytosol. CTP phosphohydrolase (EC 3.6.1.15), encoded by MAHDIM_05940.
- ATP + CDP <-> ADP + CTP in the cytosol. ATP:CDP phosphotransferase (EC 2.7.4.6), encoded by MAHDIM_11880.
- CDP + trdrd -> H2O + dCDP + trdox in the cytosol. 2'-Deoxycytidine diphosphate:oxidized-thioredoxin 2'-oxidoreductase (EC 1.17.4.1), encoded by MAHDIM_05965 and MAHDIM_05970.
- ATP + dCDP <-> ADP + dCTP in the cytosol. ATP:dCDP phosphotransferase (EC 2.7.4.6), encoded by MAHDIM_11880.
- H2O + dCTP -> Phosphate + H+ + dCDP in the cytosol. nucleoside triphosphate phosphohydrolase (EC 3.6.1.15), encoded by MAHDIM_05940.
- H2O + trdox + 2'-Deoxyribonucleoside diphosphate <-> trdrd + Ribonucleoside diphosphate in the cytosol. 2'-Deoxyribonucleoside diphosphate:oxidized-thioredoxin 2'-oxidoreductase (EC 1.17.4.1), encoded by MAHDIM_05965 and MAHDIM_05970.
- ADP + trdrd -> H2O + dADP + trdox in the cytosol. 2'-Deoxyadenosine 5'-diphosphate:oxidized-thioredoxin 2'-oxidoreductase (EC 1.17.4.1), encoded by MAHDIM_05965 and MAHDIM_05970.
- ATP + dADP <-> ADP + dATP in the cytosol. ATP:dADP phosphotransferase (EC 2.7.4.6), encoded by MAHDIM_11880.
- H2O + dATP -> Phosphate + H+ + dADP in the cytosol. nucleoside triphosphate phosphohydrolase (EC 3.6.1.15), encoded by MAHDIM_05940.
- GDP + trdrd -> H2O + dGDP + trdox in the cytosol. 2'-Deoxyguanosine 5'-diphosphate:oxidized-thioredoxin 2'-oxidoreductase (EC 1.17.4.1), encoded by MAHDIM_05965 and MAHDIM_05970.
- ATP + dGDP <-> ADP + dGTP in the cytosol. ATP:dGDP phosphotransferase (EC 2.7.4.6), encoded by MAHDIM_11880.
- H2O + dGTP -> PPi + 2 H+ + dGMP in the cytosol. 2'-Deoxyguanosine 5'-triphosphate diphosphohydrolase (EC 3.6.1.23, 3.6.1.9, 3.6.1.19), encoded by MAHDIM_01495.
- H2O + dGTP -> Phosphate + H+ + dGDP in the cytosol. nucleoside triphosphate phosphohydrolase (EC 3.6.1.15), encoded by MAHDIM_05940.
- UDP + trdrd -> H2O + dUDP + trdox in the cytosol. 2'-Deoxyuridine 5'-diphosphate:oxidized-thioredoxin 2'-oxidoreductase (EC 1.17.4.1), encoded by MAHDIM_05965 and MAHDIM_05970.
- H+ + ATP + dUMP <-> ADP + dUDP in the cytosol. ATP:dUMP phosphotransferase (EC 2.7.4.12, 2.7.4.13, 2.7.4.9), encoded by MAHDIM_02620.
- ATP + dUDP <-> ADP + dUTP in the cytosol. ATP:dUDP phosphotransferase (EC 2.7.4.6), encoded by MAHDIM_11880.
- H2O + dUTP -> PPi + 2 H+ + dUMP in the cytosol. dUTP nucleotidohydrolase (EC 3.6.1.23, 3.6.1.9, 3.6.1.19), encoded by MAHDIM_01495.
- H2O + dUTP -> Phosphate + H+ + dUDP in the cytosol. dUTP nucleotidohydrolase (EC 3.6.1.15), encoded by MAHDIM_05940.
- H2O + ITP -> Phosphate + H+ + IDP in the cytosol. ITP phosphohydrolase (EC 3.6.1.15), encoded by MAHDIM_05940.
- ATP + IDP <-> ADP + ITP in the cytosol. ATP:IDP phosphotransferase (EC 2.7.4.6), encoded by MAHDIM_11880.
- H2O + ITP -> PPi + 2 H+ + IMP in the cytosol. Inosine 5'-triphosphate pyrophosphohydrolase (EC 3.6.1.23, 3.6.1.9, 3.6.1.19), encoded by MAHDIM_01495.
- ATP + dIDP <-> ADP + dITP in the cytosol. ATP:dIDP phosphotransferase (EC 2.7.4.6), encoded by MAHDIM_11880.
- H2O + dITP -> PPi + 2 H+ + dIMP in the cytosol. 2'-Deoxyinosine-5'-triphosphate pyrophosphohydrolase (EC 3.6.1.23, 3.6.1.9, 3.6.1.19), encoded by MAHDIM_01495.
- H2O + dITP -> Phosphate + H+ + dIDP in the cytosol. nucleoside-triphosphatase (dITP) (EC 3.6.1.15), encoded by MAHDIM_05940.